One subsystem of filtered-Reactions.tbl (DriesClose/Validation-PaRMMoSaHN), a genome-scale metabolic model of an organism or community that the file does not name: 11 reactions and 2 genes.

1. Adenosine:phosphate alpha-D-ribosyltransferase, EC 2.4.2.1
   Phosphate + Adenosine ⇌ Adenine + Ribose 1-phosphate  (cytosol)
   Genes: EABAIN_05330
   KEGG R01561; MetaNetX MNXR103343

2. Deoxyadenosine:orthophosphate ribosyltransferase, EC 2.4.2.1
   Phosphate + Deoxyadenosine ⇌ Adenine + deoxyribose-1-phosphate  (cytosol)
   Genes: EABAIN_05330
   KEGG R02557; MetaNetX MNXR103344

3. Deoxyguanosine:orthophosphate ribosyltransferase, EC 2.4.2.2, 2.4.2.4
   Phosphate + Deoxyguanosine ⇌ Guanine + deoxyribose-1-phosphate  (cytosol)
   Genes: EABAIN_05330 or EABAIN_07435
   KEGG R01969; MetaNetX MNXR103346

4. guanosine:phosphate alpha-D-ribosyltransferase, EC 2.4.2.1
   Phosphate + Guanosine ⇌ Ribose 1-phosphate + Guanine  (cytosol)
   Genes: EABAIN_05330
   KEGG R02147; MetaNetX MNXR103345

5. inosine:phosphate alpha-D-ribosyltransferase, EC 2.4.2.1
   Phosphate + Inosine ⇌ Ribose 1-phosphate + HYXN  (cytosol)
   Genes: EABAIN_05330
   KEGG R01863; MetaNetX MNXR103347

6. Deoxyinosine:orthophosphate ribosyltransferase, EC 2.4.2.2, 2.4.2.4
   Phosphate + Deoxyinosine ⇌ HYXN + deoxyribose-1-phosphate  (cytosol)
   Genes: EABAIN_05330 or EABAIN_07435
   KEGG R02748; MetaNetX MNXR103348

7. deoxyuridine:orthophosphate 2-deoxy-D-ribosyltransferase, EC 2.4.2.2, 2.4.2.4
   Phosphate + Deoxyuridine ⇌ Uracil + deoxyribose-1-phosphate  (cytosol)
   Genes: EABAIN_05330 or EABAIN_07435
   KEGG R02484; MetaNetX MNXR97818

8. purine-nucleoside:phosphate ribosyltransferase, EC 2.4.2.1
   Phosphate + Nebularine ⇌ Ribose 1-phosphate + Purine  (cytosol)
   Genes: EABAIN_05330
   KEGG R08368; MetaNetX MNXR103350

9. N-Ribosylnicotinamide:orthophosphate ribosyltransferase, EC 2.4.2.1
   Phosphate + N-Ribosylnicotinamide → H+ + Ribose 1-phosphate + Nicotinamide  (cytosol)
   Genes: EABAIN_05330
   KEGG R02294; MetaNetX MNXR103048

10. Nicotinate D-ribonucleoside:orthophosphate ribosyltransferase, EC 2.4.2.1
   Phosphate + Nicotinate D-ribonucleoside → H+ + Ribose 1-phosphate + Niacin  (cytosol)
   Genes: EABAIN_05330
   KEGG R02295; MetaNetX MNXR102011

11. Xanthosine:orthophosphate ribosyltransferase, EC 2.4.2.1
   Phosphate + Xanthosine → Ribose 1-phosphate + XAN  (cytosol)
   Genes: EABAIN_05330
   KEGG R02297; MetaNetX MNXR103349

Subsystem: fluoroacetate and fluorothreonine biosynthesis